# Cardiolipin Biosynthesis CL(18:1(9Z)/18:2(9Z,12Z)/18:2(9Z,12Z)/18:0) (SMP0029104, PW029981)

Organism: Homo sapiens
Category: Metabolic

## Summary
Cardiolipin (CL) is an important component of the inner mitochondrial membrane where it constitutes about 20% of the total lipid composition. It is essential for the optimal function of numerous enzymes that are involved in mitochondrial energy metabolism. (Wikipedia) Cardiolipin biosynthesis occurs mainly in the mitochondria, but there also exists an alternative synthesis route for CDP-diacylglycerol that takes place in the endoplasmic reticulum. This second route may supplement this pathway. All membrane-localized enzymes are coloured dark green in the image. First, dihydroxyacetone phosphate (or glycerone phosphate) from glycolysis is used by the cytosolic enzyme glycerol-3-phosphate dehydrogenase [NAD(+)] to synthesize sn-glycerol 3-phosphate. Second, the mitochondrial outer membrane enzyme glycerol-3-phosphate acyltransferase esterifies an acyl-group to the sn-1 position of sn-glycerol 3-phosphate to form 1-acyl-sn-glycerol 3-phosphate (lysophosphatidic acid or LPA). Third, the enzyme 1-acyl-sn-glycerol-3-phosphate acyltransferase converts LPA into phosphatidic acid (PA or 1,2-diacyl-sn-glycerol 3-phosphate) by esterifying an acyl-group to the sn-2 position of the glycerol backbone. PA is then transferred to the inner mitochondrial membrane to continue cardiolipin synthesis. Fourth, magnesium-dependent phosphatidate cytidylyltransferase catalyzes the conversion of PA into CDP-diacylglycerol. Fifth, CDP-diacylglycerol--glycerol-3-phosphate 3-phosphatidyltransferase synthesizes phosphatidylglycerophosphate (PGP). Sixth, phosphatidylglycerophosphatase and protein-tyrosine phosphatase dephosphorylates PGP to form phosphatidylglycerol (PG). Last, cardiolipin synthase catalyzes the synthesis of cardiolipin by transferring a phosphatidyl group from a second CDP-diacylglycerol to PG. It requires a divalent metal cation cofactor.

## Reactions and transport
1. NADH + Dihydroxyacetone phosphate + Hydrogen Ion => NAD + Glycerol 3-phosphate; catalysed by Glycerol-3-phosphate dehydrogenase [NAD(+)], cytoplasmic (GPD1)
2. Oleoyl-CoA + Glycerol 3-phosphate => Coenzyme A + LPA(18:1(9Z)/0:0); catalysed by Glycerol-3-phosphate acyltransferase 1, mitochondrial (GPAM)
3. Linoleoyl-CoA + LPA(18:1(9Z)/0:0) => Coenzyme A + PA(18:1(9Z)/18:2(9Z,12Z)); catalysed by 1-acyl-sn-glycerol-3-phosphate acyltransferase epsilon (AGPAT5)
4. Cytidine triphosphate + PA(18:1(9Z)/18:2(9Z,12Z)) => CDP-DG(18:1(9Z)/18:2(9Z,12Z)) + Pyrophosphate; catalysed by Phosphatidate cytidylyltransferase 2 (CDS2); EC 2.7.7.41
5. CDP-DG(18:1(9Z)/18:2(9Z,12Z)) + Glycerol 3-phosphate => Cytidine monophosphate + PGP(18:1(9Z)/18:2(9Z,12Z)); catalysed by CDP-diacylglycerol--glycerol-3-phosphate 3-phosphatidyltransferase, mitochondrial (PGS1); EC 2.7.8.5
6. Water + PGP(18:1(9Z)/18:2(9Z,12Z)) => PG(18:1(9Z)/18:2(9Z,12Z)) + Phosphate; catalysed by Phosphatidylglycerophosphatase and protein-tyrosine phosphatase 1 (PTPMT1)
7. PG(18:1(9Z)/18:2(9Z,12Z)) + CDP-DG(18:2(9Z,12Z)/18:0) => Cytidine monophosphate + CL(18:1(9Z)/18:2(9Z,12Z)/18:2(9Z,12Z)/18:0); catalysed by Cardiolipin synthase (CRLS1)

## Linked pathways
Glycolysis via Dihydroxyacetone phosphate

## Proteins
Phosphatidate cytidylyltransferase 2 (CDS2, O95674); Cardiolipin synthase (CRLS1, Q9UJA2); CDP-diacylglycerol--glycerol-3-phosphate 3-phosphatidyltransferase, mitochondrial (PGS1, Q32NB8); Glycerol-3-phosphate acyltransferase 1, mitochondrial (GPAM, Q9HCL2); Glycerol-3-phosphate dehydrogenase [NAD(+)], cytoplasmic (GPD1, P21695); Phosphatidylglycerophosphatase and protein-tyrosine phosphatase 1 (PTPMT1, Q8WUK0); 1-acyl-sn-glycerol-3-phosphate acyltransferase epsilon (AGPAT5, Q9NUQ2)

## Metabolites
CDP-DG(18:1(9Z)/18:2(9Z,12Z)); CDP-DG(18:2(9Z,12Z)/18:0); CL(18:1(9Z)/18:2(9Z,12Z)/18:2(9Z,12Z)/18:0); Coenzyme A; Cytidine monophosphate; Cytidine triphosphate; Dihydroxyacetone phosphate; Glycerol 3-phosphate; Hydrogen Ion; LPA(18:1(9Z)/0:0); Linoleoyl-CoA; NAD; NADH; Oleoyl-CoA; PA(18:1(9Z)/18:2(9Z,12Z)); PG(18:1(9Z)/18:2(9Z,12Z)); PGP(18:1(9Z)/18:2(9Z,12Z)); Phosphate; Pyrophosphate; Water

## References
PMID 16678169, PMID 21173190, PMID 22409430, PMID 18238778, PMID 16460752, PMID 24549054, PMID 7772607, PMID 14702039, PMID 17974005